ATP-driven transport in an organism or community that the file does not name
Subsystem of GCF_009874095.1 (pascalaldo/bigg_models_data), a genome-scale metabolic model of an organism or community that the file does not name. It holds 13 reactions and 22 genes.
The model file names no subsystems; reactions are grouped by the subsystem or pathway that their identifiers have in BiGG, VMH, KEGG or MetaCyc, so a group may be only a fragment of its pathway.

1. L-arginine transport via ABC system (ARGabc), EC 3.6.3.21
   L-Arginine [extracellular space] + ATP [cytosol] + H2O [cytosol] -> ADP [cytosol] + L-Arginine [cytosol] + H+ [cytosol] + Phosphate [cytosol]
   Genes: CLOINNGCF_009874095_02770 or CLOINNGCF_009874095_05370 or CLOINNGCF_009874095_05375 or CLOINNGCF_009874095_06705 or (CLOINNGCF_009874095_22115 and CLOINNGCF_009874095_22120 and CLOINNGCF_009874095_22125)
   Rhea 29879, 29880; MetaNetX MNXR95952

2. L-asparagine transport via ABC system (ASNabc)
   L-Asparagine [extracellular space] + ATP [cytosol] + H2O [cytosol] -> ADP [cytosol] + L-Asparagine [cytosol] + H+ [cytosol] + Phosphate [cytosol]
   Genes: CLOINNGCF_009874095_02770 or CLOINNGCF_009874095_05370 or CLOINNGCF_009874095_05375 or CLOINNGCF_009874095_06705
   MetaNetX MNXR96065

3. Glycine transport via ABC system (GLYabc)
   ATP [cytosol] + Glycine [extracellular space] + H2O [cytosol] -> ADP [cytosol] + Glycine [cytosol] + H+ [cytosol] + Phosphate [cytosol]
   Genes: CLOINNGCF_009874095_02770 or CLOINNGCF_009874095_05370 or CLOINNGCF_009874095_05375 or CLOINNGCF_009874095_06705
   MetaNetX MNXR100367

4. L-lysine transport via ABC system (LYSabc), EC 3.6.3.21
   ATP [cytosol] + H2O [cytosol] + L-Lysine [extracellular space] -> ADP [cytosol] + H+ [cytosol] + L-Lysine [cytosol] + Phosphate [cytosol]
   Genes: CLOINNGCF_009874095_02770 or CLOINNGCF_009874095_05370 or CLOINNGCF_009874095_05375 or CLOINNGCF_009874095_06705
   Rhea 29887, 29888; MetaNetX MNXR101265

5. NAabc
   ATP [cytosol] + H2O [cytosol] + Sodium [extracellular space] -> ADP [cytosol] + H+ [cytosol] + Sodium [cytosol] + Phosphate [cytosol]
   Genes: CLOINNGCF_009874095_00225 or CLOINNGCF_009874095_11130 or CLOINNGCF_009874095_15355

6. NO3abc
   ATP [cytosol] + H2O [cytosol] + Nitrate [extracellular space] -> ADP [cytosol] + H+ [cytosol] + Nitrate [cytosol] + Phosphate [cytosol]
   Genes: CLOINNGCF_009874095_18580 or CLOINNGCF_009874095_21970 or (CLOINNGCF_009874095_20840 and CLOINNGCF_009874095_20845 and CLOINNGCF_009874095_20850)

7. PHEabc
   ATP [cytosol] + H2O [cytosol] + L-Phenylalanine [extracellular space] -> ADP [cytosol] + H+ [cytosol] + L-Phenylalanine [cytosol] + Phosphate [cytosol]
   Genes: CLOINNGCF_009874095_02770 or CLOINNGCF_009874095_05370 or CLOINNGCF_009874095_05375 or CLOINNGCF_009874095_06705

8. PPATabc
   ATP [cytosol] + H2O [cytosol] + Phosphonate [extracellular space] -> ADP [cytosol] + H+ [cytosol] + Phosphate [cytosol] + Phosphonate [cytosol]
   Genes: CLOINNGCF_009874095_10785 or CLOINNGCF_009874095_10800

9. Raffinose transport via ABC system (import) (RAFFabc)
   ATP [cytosol] + H2O [cytosol] + Raffinose [extracellular space] -> ADP [cytosol] + H+ [cytosol] + Phosphate [cytosol] + Raffinose [cytosol]
   MetaNetX MNXR103417

10. L-serine transport via ABC system (SERabc)
   ATP [cytosol] + H2O [cytosol] + L-Serine [extracellular space] -> ADP [cytosol] + H+ [cytosol] + Phosphate [cytosol] + L-Serine [cytosol]
   Genes: CLOINNGCF_009874095_02770 or CLOINNGCF_009874095_05370 or CLOINNGCF_009874095_05375 or CLOINNGCF_009874095_06705
   MetaNetX MNXR104351

11. L-threonine transport via ABC system (THRabc)
   ATP [cytosol] + H2O [cytosol] + L-Threonine [extracellular space] -> ADP [cytosol] + H+ [cytosol] + Phosphate [cytosol] + L-Threonine [cytosol]
   Genes: CLOINNGCF_009874095_02770 or CLOINNGCF_009874095_05370 or CLOINNGCF_009874095_05375 or CLOINNGCF_009874095_06705 or (CLOINNGCF_009874095_01430 and CLOINNGCF_009874095_01435 and CLOINNGCF_009874095_01440 and CLOINNGCF_009874095_01445 and CLOINNGCF_009874095_01450)
   MetaNetX MNXR104849

12. TRPabc
   ATP [cytosol] + H2O [cytosol] + L-Tryptophan [extracellular space] -> ADP [cytosol] + H+ [cytosol] + Phosphate [cytosol] + L-Tryptophan [cytosol]
   Genes: CLOINNGCF_009874095_02770 or CLOINNGCF_009874095_05370 or CLOINNGCF_009874095_05375 or CLOINNGCF_009874095_06705

13. TYRabc
   ATP [cytosol] + H2O [cytosol] + L-Tyrosine [extracellular space] -> ADP [cytosol] + H+ [cytosol] + Phosphate [cytosol] + L-Tyrosine [cytosol]
   Genes: CLOINNGCF_009874095_02770 or CLOINNGCF_009874095_05370 or CLOINNGCF_009874095_05375 or CLOINNGCF_009874095_06705

Genes: CLOINNGCF_009874095_02770, CLOINNGCF_009874095_05370, CLOINNGCF_009874095_05375, CLOINNGCF_009874095_06705, CLOINNGCF_009874095_22115, CLOINNGCF_009874095_22120, CLOINNGCF_009874095_22125, CLOINNGCF_009874095_00225, CLOINNGCF_009874095_11130, CLOINNGCF_009874095_15355, CLOINNGCF_009874095_18580, CLOINNGCF_009874095_21970, CLOINNGCF_009874095_20840, CLOINNGCF_009874095_20845, CLOINNGCF_009874095_20850, CLOINNGCF_009874095_10785, CLOINNGCF_009874095_10800, CLOINNGCF_009874095_01430, CLOINNGCF_009874095_01435, CLOINNGCF_009874095_01440, CLOINNGCF_009874095_01445, CLOINNGCF_009874095_01450